SRR9220099.asm1 (Gibbons-Lab/2021_microbiome_course_data): Glycerophospholipid metabolism (part 1 of 2)
Organism: an organism or community that the file does not name
161 reactions and 29 genes.
The model file names no subsystems; reactions are grouped by the subsystem or pathway that their identifiers have in BiGG, VMH, KEGG or MetaCyc, so a group may be only a fragment of its pathway.

- 2-Acyl-sn-glycero-3-phosphoglycerol (n-C16:1) + Cis-hexadec-9-enoyl-[acyl-carrier protein] (n-C16:1) -> Acyl carrier protein + Phosphatidylglycerol (dihexadec-9-enoyl, n-C16:1) in the cytosol. 2 acyl acyl carrier protein glycerophospho glycerol acyltransferase  n C160, encoded by k141_223_19.
- 2-Acyl-sn-glycero-3-phosphoethanolamine (n-C16:1) + Cis-hexadec-9-enoyl-[acyl-carrier protein] (n-C16:1) -> Acyl carrier protein + Phosphatidylethanolamine (dihexadec-9enoyl, n-C16:1) in the cytosol. 2 acyl acyl carrier protein glycerophospho glycerol acyltransferase  n C160, encoded by k141_223_19.
- 2-Acyl-sn-glycero-3-phosphoethanolamine (n-C14:0) + ATP + Tetradecanoate (n-C14:0) -> AMP + Phosphatidylethanolamine (ditetradecanoyl, n-C14:0) + Diphosphate in the cytosol. 2-acyl-glycerophospho-ethanolamine acyltransferase (n-C14:0), encoded by k141_223_18. MetaNetX MNXR94758.
- 2-Acyl-sn-glycero-3-phosphoethanolamine (n-C16:0) + ATP + Hexadecanoate (n-C16:0) -> AMP + Phosphatidylethanolamine (dihexadecanoyl, n-C16:0) + Diphosphate in the cytosol. 2-acyl-glycerophospho-ethanolamine acyltransferase (n-C16:0) (EC 2.3.1.40), encoded by k141_223_18. MetaNetX MNXR94760.
- 2-Acyl-sn-glycero-3-phosphoethanolamine (n-C18:0) + ATP + Octadecanoate (n-C18:0) -> AMP + Phosphatidylethanolamine (dioctadecanoyl, n-C18:0) + Diphosphate in the cytosol. 2-acyl-glycerophospho-ethanolamine acyltransferase (n-C18:0) (EC 2.3.1.40), encoded by k141_223_18. MetaNetX MNXR94762.
- 2-Acyl-sn-glycero-3-phosphoethanolamine (n-C18:1) + ATP + Octadecenoate (n-C18:1) -> AMP + Phosphatidylethanolamine (dioctadec-11-enoyl, n-C18:1) + Diphosphate in the cytosol. 2-acyl-glycerophospho-ethanolamine acyltransferase (n-C18:1), encoded by k141_223_18. MetaNetX MNXR94763.
- 2-Acyl-sn-glycero-3-phosphoglycerol (n-C14:0) + ATP + Tetradecanoate (n-C14:0) -> AMP + Phosphatidylglycerol (ditetradecanoyl, n-C14:0) + Diphosphate in the cytosol. 2-acyl-glycerophospho-glycerol acyltransferase (n-C14:0), encoded by k141_223_18. MetaNetX MNXR94772.
- 2-Acyl-sn-glycero-3-phosphoglycerol (n-C16:0) + ATP + Hexadecanoate (n-C16:0) -> AMP + Phosphatidylglycerol (dihexadecanoyl, n-C16:0) + Diphosphate in the cytosol. 2-acyl-glycerophospho-glycerol acyltransferase (n-C16:0), encoded by k141_223_18. MetaNetX MNXR94774.
- 2-Acyl-sn-glycero-3-phosphoglycerol (n-C18:0) + ATP + Octadecanoate (n-C18:0) -> AMP + Phosphatidylglycerol (dioctadecanoyl, n-C18:0) + Diphosphate in the cytosol. 2-acyl-glycerophospho-glycerol acyltransferase (n-C18:0), encoded by k141_223_18. MetaNetX MNXR94776.
- 2-Acyl-sn-glycero-3-phosphoglycerol (n-C18:1) + ATP + Octadecenoate (n-C18:1) -> AMP + Phosphatidylglycerol (dioctadec-11-enoyl, n-C18:1) + Diphosphate in the cytosol. 2-acyl-glycerophospho-glycerol acyltransferase (n-C18:1), encoded by k141_223_18. MetaNetX MNXR94777.
- Dodecanoyl-ACP (n-C12:0ACP) + H+ + Phosphate -> Acyl carrier protein + Dodecanoly-phosphate (n-C12:0) in the cytosol. Acyl-(acyl carrier protein):phosphate acyltransferase (C12:0), encoded by k141_61_51 or (k141_61_47 and k141_61_51). MetaNetX MNXR95395.
- Dodecanoly-phosphate (n-C12:0) + Glycerol 3-phosphate -> 1-dodecanoyl-sn-glycerol 3-phosphate + H+ + Phosphate in the cytosol. Acyl-phosphate:glycerol-3-phosphate acyltransferase (C12:0), encoded by k141_37_20. MetaNetX MNXR95869.
- 1-dodecanoyl-sn-glycerol 3-phosphate + Dodecanoyl-ACP (n-C12:0ACP) -> Acyl carrier protein + 1,2-didodecanoyl-sn-glycerol 3-phosphate in the cytosol. 1-tetradecanoyl-sn-glycerol 3-phosphate O-acyltransferase (n-C12:0) (EC 2.3.1.51), encoded by k141_141_86. MetaNetX MNXR95558.
- CTP + H+ + 1,2-didodecanoyl-sn-glycerol 3-phosphate -> CDP-1,2-didodecanoylglycerol + Diphosphate in the cytosol. CDP-diacylglycerol synthetase (n-C12:0) (EC 2.7.7.41), encoded by k141_174_238 or k141_203_1. MetaNetX MNXR97154.
- CDP-1,2-didodecanoylglycerol + H2O -> CMP + 2 H+ + 1,2-didodecanoyl-sn-glycerol 3-phosphate in the cytosol. CDP-Diacylglycerol pyrophostatase (n-C12:0) (EC 3.6.1.26), encoded by k141_99_50. MetaNetX MNXR96500.
- H2O + 1,2-didodecanoyl-sn-glycerol 3-phosphate -> 1,2-Diacyl-sn-glycerol (didodecanoyl, n-C12:0) + Phosphate in the cytosol. Phosphatidate phosphatase (n-C12:0), encoded by k141_150_30. MetaNetX MNXR102347.
- 1,2-Diacyl-sn-glycerol (didodecanoyl, n-C12:0) + ATP -> ADP + H+ + 1,2-didodecanoyl-sn-glycerol 3-phosphate in the cytosol. Diacylglycerol kinase (n-C12:0), encoded by k141_208_82. MetaNetX MNXR97091.
- CDP-1,2-didodecanoylglycerol + Glycerol 3-phosphate -> CMP + H+ + Phosphatidylglycerophosphate (didodecanoyl, n-C12:0) in the cytosol. Phosphatidylglycerol synthase (n-C12:0) (EC 2.7.8.5), encoded by k141_217_112. MetaNetX MNXR102589.
- H2O + Phosphatidylglycerophosphate (didodecanoyl, n-C12:0) -> Phosphatidylglycerol (didodecanoyl, n-C12:0) + Phosphate in the cytosol. Phosphatidylglycerol phosphate phosphatase (n-C14:0) (EC 3.1.3.27), encoded by k141_150_30 or k141_62_79. MetaNetX MNXR102560.
- CDP-1,2-didodecanoylglycerol + L-Serine -> CMP + H+ + Phosphatidylserine (didodecanoyl, n-C12:0) in the cytosol. Phosphatidylserine syntase (n-C12:0) (EC 2.7.8.8), encoded by k141_194_37. MetaNetX MNXR103266.
- H+ + Phosphatidylserine (didodecanoyl, n-C12:0) -> CO2 + Phosphatidylethanolamine (didodecanoyl, n-C12:0) in the cytosol. Phosphatidylserine decarboxylase (n-C12:0) (EC 4.1.1.65), encoded by k141_98_110. MetaNetX MNXR103229.
- Dodecanoly-phosphate (n-C12:0) + H2O -> Dodecanoate (n-C12:0) + 2 H+ + Phosphate in the cytosol. Acylphosphatase (C12:0), encoded by k141_48_151. MetaNetX MNXR95876.
- 2-Acyl-sn-glycero-3-phosphoethanolamine (n-C12:0) + ATP + Dodecanoate (n-C12:0) -> AMP + Phosphatidylethanolamine (didodecanoyl, n-C12:0) + Diphosphate in the cytosol. 2-acyl-glycerophospho-ethanolamine acyltransferase (n-C12:0), encoded by k141_223_18. MetaNetX MNXR94757.
- 2-Acyl-sn-glycero-3-phosphoglycerol (n-C12:0) + ATP + Dodecanoate (n-C12:0) -> AMP + Phosphatidylglycerol (didodecanoyl, n-C12:0) + Diphosphate in the cytosol. 2-acyl-glycerophospho-glycerol acyltransferase (n-C12:0), encoded by k141_223_18. MetaNetX MNXR94771.
- H+ + Phosphate + Cis-tetradec-7-enoyl-[acyl-carrier protein] (n-C14:1) -> Acyl carrier protein + Tetradecanoyl-phosphate (n-C14:1) in the cytosol. Acyl-(acyl carrier protein):phosphate acyltransferase (C14:1), encoded by k141_61_51 or (k141_61_47 and k141_61_51). MetaNetX MNXR95397.
- Glycerol 3-phosphate + Tetradecanoyl-phosphate (n-C14:1) -> 1-tetradec-7-enoyl-sn-glycerol 3-phosphate + H+ + Phosphate in the cytosol. Acyl-phosphate:glycerol-3-phosphate acyltransferase (C14:1), encoded by k141_37_20. MetaNetX MNXR95871.
- 1-tetradec-7-enoyl-sn-glycerol 3-phosphate + Cis-tetradec-7-enoyl-[acyl-carrier protein] (n-C14:1) -> Acyl carrier protein + 1,2-ditetradec-7-enoyl-sn-glycerol 3-phosphate in the cytosol. 1-tetradec-7-enoyl-sn-glycerol 3-phosphate O-acyltransferase (n-C14:1) (EC 2.3.1.51), encoded by k141_141_86. MetaNetX MNXR95560.
- CTP + H+ + 1,2-ditetradec-7-enoyl-sn-glycerol 3-phosphate -> CDP-1,2-ditetradec-7-enoylglycerol + Diphosphate in the cytosol. CDP-diacylglycerol synthetase (n-C14:1) (EC 2.7.7.41), encoded by k141_174_238 or k141_203_1. MetaNetX MNXR97156.
- CDP-1,2-ditetradec-7-enoylglycerol + H2O -> CMP + 2 H+ + 1,2-ditetradec-7-enoyl-sn-glycerol 3-phosphate in the cytosol. CDP-Diacylglycerol pyrophostatase (n-C14:1) (EC 3.6.1.26), encoded by k141_99_50. MetaNetX MNXR96502.
- H2O + 1,2-ditetradec-7-enoyl-sn-glycerol 3-phosphate -> 1,2-Diacyl-sn-glycerol (ditetradec-7-enoyl, n-C14:1) + Phosphate in the cytosol. Phosphatidate phosphatase (n-C14:1), encoded by k141_150_30. MetaNetX MNXR102349.
- 1,2-Diacyl-sn-glycerol (ditetradec-7-enoyl, n-C14:1) + ATP -> ADP + H+ + 1,2-ditetradec-7-enoyl-sn-glycerol 3-phosphate in the cytosol. Diacylglycerol kinase (n-C14:1), encoded by k141_208_82. MetaNetX MNXR97093.
- CDP-1,2-ditetradec-7-enoylglycerol + Glycerol 3-phosphate -> CMP + H+ + Phosphatidylglycerophosphate (ditetradec-7-enoyl, n-C14:1) in the cytosol. Phosphatidylglycerol synthase (n-C14:1), encoded by k141_217_112. MetaNetX MNXR102591.
- H2O + Phosphatidylglycerophosphate (ditetradec-7-enoyl, n-C14:1) -> Phosphatidylglycerol (ditetradec-7-enoyl, n-C14:1) + Phosphate in the cytosol. Phosphatidylglycerol phosphate phosphatase (n-C14:1), encoded by k141_150_30 or k141_62_79. MetaNetX MNXR102562.
- CDP-1,2-ditetradec-7-enoylglycerol + L-Serine -> CMP + H+ + Phosphatidylserine (ditetradec-7-enoyl, n-C14:1) in the cytosol. Phosphatidylserine syntase (n-C14:1), encoded by k141_194_37. MetaNetX MNXR103268.
- H+ + Phosphatidylserine (ditetradec-7-enoyl, n-C14:1) -> CO2 + Phosphatidylethanolamine (ditetradec-7-enoyl, n-C14:1) in the cytosol. Phosphatidylserine decarboxylase (n-C14:1), encoded by k141_98_110. MetaNetX MNXR103231.
- H2O + Tetradecanoyl-phosphate (n-C14:1) -> 2 H+ + Phosphate + Tetradecenoate (n-C14:1) in the cytosol. Acylphosphatase (C14:1), encoded by k141_48_151. MetaNetX MNXR95878.
- 2-Acyl-sn-glycero-3-phosphoethanolamine (n-C14:1) + ATP + Tetradecenoate (n-C14:1) -> AMP + Phosphatidylethanolamine (ditetradec-7-enoyl, n-C14:1) + Diphosphate in the cytosol. 2-acyl-glycerophospho-ethanolamine acyltransferase (n-C14:1), encoded by k141_223_18. MetaNetX MNXR94759.
- 2-Acyl-sn-glycero-3-phosphoglycerol (n-C14:1) + ATP + Tetradecenoate (n-C14:1) -> AMP + Phosphatidylglycerol (ditetradec-7-enoyl, n-C14:1) + Diphosphate in the cytosol. 2-acyl-glycerophospho-glycerol acyltransferase (n-C14:1), encoded by k141_223_18. MetaNetX MNXR94773.
- H+ + Cis-hexadec-9-enoyl-[acyl-carrier protein] (n-C16:1) + Phosphate -> Acyl carrier protein + Hexadecanoyl-phosphate (n-C16:1) in the cytosol. Acyl-(acyl carrier protein):phosphate acyltransferase (C16:1), encoded by k141_61_51 or (k141_61_47 and k141_61_51). MetaNetX MNXR95399.
- Glycerol 3-phosphate + Hexadecanoyl-phosphate (n-C16:1) -> 1-hexadec-9-enoyl-sn-glycerol 3-phosphate + H+ + Phosphate in the cytosol. Acyl-phosphate:glycerol-3-phosphate acyltransferase (C16:1), encoded by k141_37_20. MetaNetX MNXR95873.
- 1-hexadec-9-enoyl-sn-glycerol 3-phosphate + Cis-hexadec-9-enoyl-[acyl-carrier protein] (n-C16:1) -> Acyl carrier protein + 1,2-dihexadec-9-enoyl-sn-glycerol 3-phosphate in the cytosol. 1-hexadec-7-enoyl-sn-glycerol 3-phosphate O-acyltransferase (n-C16:1) (EC 2.3.1.51), encoded by k141_141_86. MetaNetX MNXR95564.
- CTP + H+ + 1,2-dihexadec-9-enoyl-sn-glycerol 3-phosphate -> CDP-1,2-dihexadec-9-enoylglycerol + Diphosphate in the cytosol. CDP-diacylglycerol synthetase (n-C16:1) (EC 2.7.7.41), encoded by k141_174_238 or k141_203_1. MetaNetX MNXR97159.
- CDP-1,2-dihexadec-9-enoylglycerol + H2O -> CMP + 2 H+ + 1,2-dihexadec-9-enoyl-sn-glycerol 3-phosphate in the cytosol. CDP-Diacylglycerol pyrophostatase (n-C16:1) (EC 3.6.1.26), encoded by k141_99_50. MetaNetX MNXR96505.
- H2O + 1,2-dihexadec-9-enoyl-sn-glycerol 3-phosphate -> 1,2-Diacyl-sn-glycerol (dihexadec-9-enoyl, n-C16:1) + Phosphate in the cytosol. Phosphatidate phosphatase (n-C16:1), encoded by k141_150_30. MetaNetX MNXR102353.
- 1,2-Diacyl-sn-glycerol (dihexadec-9-enoyl, n-C16:1) + ATP -> ADP + H+ + 1,2-dihexadec-9-enoyl-sn-glycerol 3-phosphate in the cytosol. Diacylglycerol kinase (n-C16:1), encoded by k141_208_82. MetaNetX MNXR97097.
- CDP-1,2-dihexadec-9-enoylglycerol + Glycerol 3-phosphate -> CMP + H+ + Phosphatidylglycerophosphate (dihexadec-9-enoyl, n-C16:1) in the cytosol. Phosphatidylglycerol synthase (n-C16:1) (EC 2.7.8.5), encoded by k141_217_112. MetaNetX MNXR102594.
- H2O + Phosphatidylglycerophosphate (dihexadec-9-enoyl, n-C16:1) -> Phosphatidylglycerol (dihexadec-9-enoyl, n-C16:1) + Phosphate in the cytosol. Phosphatidylglycerol phosphate phosphatase (n-C16:1) (EC 3.1.3.27), encoded by k141_150_30 or k141_62_79. MetaNetX MNXR102565.
- CDP-1,2-dihexadec-9-enoylglycerol + L-Serine -> CMP + H+ + Phosphatidylserine (dihexadec-9-enoyl, n-C16:1) in the cytosol. Phosphatidylserine syntase (n-C16:1) (EC 2.7.8.8), encoded by k141_194_37. MetaNetX MNXR103270.
- H+ + Phosphatidylserine (dihexadec-9-enoyl, n-C16:1) -> CO2 + Phosphatidylethanolamine (dihexadec-9enoyl, n-C16:1) in the cytosol. Phosphatidylserine decarboxylase (n-C16:1) (EC 4.1.1.65), encoded by k141_98_110. MetaNetX MNXR103233.
- H2O + Hexadecanoyl-phosphate (n-C16:1) -> 2 H+ + Hexadecenoate (n-C16:1) + Phosphate in the cytosol. Acylphosphatase (C16:1), encoded by k141_48_151. MetaNetX MNXR95880.
- 2-Acyl-sn-glycero-3-phosphoethanolamine (n-C16:1) + ATP + Hexadecenoate (n-C16:1) -> AMP + Phosphatidylethanolamine (dihexadec-9enoyl, n-C16:1) + Diphosphate in the cytosol. 2-acyl-glycerophospho-ethanolamine acyltransferase (n-C16:1), encoded by k141_223_18. MetaNetX MNXR94761.
- 2-Acyl-sn-glycero-3-phosphoglycerol (n-C16:1) + ATP + Hexadecenoate (n-C16:1) -> AMP + Phosphatidylglycerol (dihexadec-9-enoyl, n-C16:1) + Diphosphate in the cytosol. 2-acyl-glycerophospho-glycerol acyltransferase (n-C16:1), encoded by k141_223_18. MetaNetX MNXR94775.
- Acetol cytosol + H+ + NADH -> (R)-Propane-1,2-diol + NAD+ in the cytosol. Aldose reductase (acetol), encoded by k141_99_23. MetaNetX MNXR95790.
- Sn-Glycero-3-phosphocholine + H2O -> Choline + Glycerol 3-phosphate + H+ in the cytosol. Glycerophosphodiester phosphodiesterase (Glycerophosphocholine) (EC 3.1.4.2, 3.1.4.46), encoded by k141_176_140 or k141_226_35. Rhea 16061, 16062; KEGG R01030; MetaNetX MNXR100410.
- Dodecanoyl-ACP (n-C12:0ACP) + Glycerol 3-phosphate -> 1-dodecanoyl-sn-glycerol 3-phosphate + Acyl carrier protein in the cytosol. Glycerol-3-phosphate acyltransferase (C12:0) (EC 2.3.1.15), encoded by k141_208_83 or k141_61_51 or (k141_208_83 and k141_61_47). MetaNetX MNXR99854.
- Glycerol 3-phosphate + Cis-tetradec-7-enoyl-[acyl-carrier protein] (n-C14:1) -> 1-tetradec-7-enoyl-sn-glycerol 3-phosphate + Acyl carrier protein in the cytosol. Glycerol-3-phosphate acyltransferase (C14:1) (EC 2.3.1.15), encoded by k141_208_83 or (k141_208_83 and k141_61_47). MetaNetX MNXR99856.
- Glycerol 3-phosphate + Cis-hexadec-9-enoyl-[acyl-carrier protein] (n-C16:1) -> 1-hexadec-9-enoyl-sn-glycerol 3-phosphate + Acyl carrier protein in the cytosol. Glycerol-3-phosphate acyltransferase (C16:1) (EC 2.3.1.15), encoded by k141_208_83 or k141_61_51 or (k141_208_83 and k141_61_47). MetaNetX MNXR99859.
- Dihydroxyacetone phosphate + H+ + NADH <-> Glycerol 3-phosphate + NAD+ in the cytosol. Glycerol 3 phosphate dehydrogenase  NAD (EC 1.1.1.8, 1.1.1.94), encoded by k141_97_15. Rhea 11092, 11093; KEGG R00842; MetaNetX MNXR99876.
- Glycerol 3-phosphate + Menaquinone 7 -> Dihydroxyacetone phosphate + Menaquinol 7 in the cytosol. Glycerol 3 phosphate dehydrogenase  menaquinone 7, encoded by k141_36_2. MetaNetX MNXR99879.
- CDP-1,2-ditetradecanoylglycerol + Glycerol 3-phosphate -> CMP + H+ + Phosphatidylglycerophosphate (ditetradecanoyl, n-C14:0) in the cytosol. Phosphatidylglycerol synthase (n-C14:0), encoded by k141_217_112. MetaNetX MNXR102590.
- H2O + Phosphatidylglycerophosphate (ditetradecanoyl, n-C14:0) -> Phosphatidylglycerol (ditetradecanoyl, n-C14:0) + Phosphate in the cytosol. Phosphatidylglycerol phosphate phosphatase (n-C14:0), encoded by k141_150_30 or k141_62_79. MetaNetX MNXR102561.
- CDP-1,2-dihexadecanoylglycerol + Glycerol 3-phosphate -> CMP + H+ + Phosphatidylglycerophosphate (dihexadecanoyl, n-C16:0) in the cytosol. Phosphatidylglycerol synthase (n-C16:0) (EC 2.7.8.5), encoded by k141_217_112. MetaNetX MNXR102592.
- H2O + Phosphatidylglycerophosphate (dihexadecanoyl, n-C16:0) -> Phosphatidylglycerol (dihexadecanoyl, n-C16:0) + Phosphate in the cytosol. Phosphatidylglycerol phosphate phosphatase (n-C16:0) (EC 3.1.3.27), encoded by k141_150_30 or k141_62_79. MetaNetX MNXR102563.
- CDP-1,2-dioctadecanoylglycerol + Glycerol 3-phosphate -> CMP + H+ + Phosphatidylglycerophosphate (dioctadecanoyl, n-C18:0) in the cytosol. Phosphatidylglycerol synthase (n-C18:0) (EC 2.7.8.5), encoded by k141_217_112. MetaNetX MNXR102595.
- H2O + Phosphatidylglycerophosphate (dioctadecanoyl, n-C18:0) -> Phosphatidylglycerol (dioctadecanoyl, n-C18:0) + Phosphate in the cytosol. Phosphatidylglycerol phosphate phosphatase (n-C18:0) (EC 3.1.3.27), encoded by k141_150_30 or k141_62_79. MetaNetX MNXR102566.
- CDP-1,2-dioctadec-11-enoylglycerol + Glycerol 3-phosphate -> CMP + H+ + Phosphatidylglycerophosphate (dioctadec-11-enoyl, n-C18:1) in the cytosol. Phosphatidylglycerol synthase (n-C18:1) (EC 2.7.8.5), encoded by k141_217_112. MetaNetX MNXR102596.
- H2O + Phosphatidylglycerophosphate (dioctadec-11-enoyl, n-C18:1) -> Phosphatidylglycerol (dioctadec-11-enoyl, n-C18:1) + Phosphate in the cytosol. Phosphatidylglycerol phosphate phosphatase (n-C18:1) (EC 3.1.3.27), encoded by k141_150_30 or k141_62_79. MetaNetX MNXR102567.
- Sn-Glycero-3-phosphocholine + H2O -> Choline + Glycerol 3-phosphate + H+ in the periplasm. Glycerophosphodiester phosphodiesterase (Glycerophosphocholine) (EC 3.1.4.2, 3.1.4.46), encoded by k141_176_140. Rhea 16061, 16062; KEGG R01030; MetaNetX MNXR100410.
- Glycerophosphoserine + H2O -> Glycerol 3-phosphate + H+ + L-Serine in the cytosol. Glycerophosphodiester phosphodiesterase (Glycerophosphoserine) (EC 3.1.4.46), encoded by k141_176_140 or k141_226_35. Rhea 29875, 29876; MetaNetX MNXR100412.
- Glycerophosphoserine + H2O -> Glycerol 3-phosphate + H+ + L-Serine in the periplasm. Glycerophosphodiester phosphodiesterase (Glycerophosphoserine) (EC 3.1.4.46), encoded by k141_176_140. Rhea 29875, 29876; MetaNetX MNXR100412.
- Sn-Glycero-3-phospho-1-inositol + H2O -> Glycerol 3-phosphate + H+ + Myo-Inositol in the cytosol. Glycerophosphodiester phosphodiesterase (Glycerophosphoinositol) (EC 3.1.4.44), encoded by k141_176_140 or k141_226_35. Rhea 16501, 16502; KEGG R01193; MetaNetX MNXR100414.
- Sn-Glycero-3-phospho-1-inositol + H2O -> Glycerol 3-phosphate + H+ + Myo-Inositol in the periplasm. Glycerophosphodiester phosphodiesterase (Glycerophosphoinositol) (EC 3.1.4.44), encoded by k141_176_140. Rhea 16501, 16502; KEGG R01193; MetaNetX MNXR100414.
- 2-dodecanoyl-sn-glycerol 3-phosphate + H2O -> Dodecanoate (n-C12:0) + Glycerol 3-phosphate + 2 H+ in the cytosol. Lysophospholipase L2 (2-acylglycerophosphotidate, n-C12:0) (EC 3.1.1.5), encoded by k141_86_57. MetaNetX MNXR101162.
- 2-tetradec-7-enoyl-sn-glycerol 3-phosphate + H2O -> Glycerol 3-phosphate + 2 H+ + Tetradecenoate (n-C14:1) in the cytosol. Lysophospholipase L2 (2-acylglycerophosphotidate, n-C14:1) (EC 3.1.1.5), encoded by k141_86_57. MetaNetX MNXR101164.
- 2-hexadec-9-enoyl-sn-glycerol 3-phosphate + H2O -> Glycerol 3-phosphate + 2 H+ + Hexadecenoate (n-C16:1) in the cytosol. Lysophospholipase L2 (2-acylglycerophosphotidate, n-C16:1), encoded by k141_86_57. MetaNetX MNXR101166.
- 2-Acyl-sn-glycero-3-phosphoethanolamine (n-C12:0) + H2O -> Dodecanoate (n-C12:0) + Sn-Glycero-3-phosphoethanolamine + H+ in the cytosol. Lysophospholipase L2 (2-acylglycerophosphoethanolamine, n-C12:0), encoded by k141_86_57. MetaNetX MNXR101183.
- Sn-Glycero-3-phosphoethanolamine + H2O -> Ethanolamine + Glycerol 3-phosphate + H+ in the cytosol. Glycerophosphodiester phosphodiesterase (Glycerophosphoethanolamine) (EC 3.1.4.2, 3.1.4.46), encoded by k141_176_140 or k141_226_35. Rhea 29319, 29320; KEGG R01470; MetaNetX MNXR100411.
- 2-Acyl-sn-glycero-3-phosphoethanolamine (n-C14:1) + H2O -> Sn-Glycero-3-phosphoethanolamine + H+ + Tetradecenoate (n-C14:1) in the cytosol. Lysophospholipase L2 (2-acylglycerophosphoethanolamine, n-C14:1), encoded by k141_86_57. MetaNetX MNXR101185.
- 2-Acyl-sn-glycero-3-phosphoethanolamine (n-C16:1) + H2O -> Sn-Glycero-3-phosphoethanolamine + H+ + Hexadecenoate (n-C16:1) in the cytosol. Lysophospholipase L2 (2-acylglycerophosphoethanolamine, n-C16:1), encoded by k141_86_57. MetaNetX MNXR101187.
- 2-Acyl-sn-glycero-3-phosphoglycerol (n-C12:0) + H2O -> Dodecanoate (n-C12:0) + Glycerophosphoglycerol + H+ in the cytosol. Lysophospholipase L2 (2-acylglycerophosphoglycerol, n-C12:0), encoded by k141_86_57. MetaNetX MNXR101190.
- Glycerophosphoglycerol + H2O -> Glycerol 3-phosphate + Glycerol + H+ in the cytosol. Glycerophosphodiester phosphodiesterase (Glycerophosphoglycerol) (EC 3.1.4.46), encoded by k141_176_140 or k141_226_35. MetaNetX MNXR100413.